Cardiolipin Biosynthesis CL(i-13:0/i-14:0/a-13:0/i-12:0) (SMP0057553, PW058474)

Organism: Homo sapiens
Category: Metabolite Pathway / Disease

Summary:
Cardiolipin (CL) is an important component of the inner mitochondrial membrane where it constitutes about 20% of the total lipid composition. It is essential for the optimal function of numerous enzymes that are involved in mitochondrial energy metabolism. (Wikipedia) Cardiolipin biosynthesis occurs mainly in the mitochondria, but there also exists an alternative synthesis route for CDP-diacylglycerol that takes place in the endoplasmic reticulum. This second route may supplement this pathway. All membrane-localized enzymes are coloured dark green in the image. First, dihydroxyacetone phosphate (or glycerone phosphate) from glycolysis is used by the cytosolic enzyme glycerol-3-phosphate dehydrogenase [NAD(+)] to synthesize sn-glycerol 3-phosphate. Second, the mitochondrial outer membrane enzyme glycerol-3-phosphate acyltransferase esterifies an acyl-group to the sn-1 position of sn-glycerol 3-phosphate to form 1-acyl-sn-glycerol 3-phosphate (lysophosphatidic acid or LPA). Third, the enzyme 1-acyl-sn-glycerol-3-phosphate acyltransferase converts LPA into phosphatidic acid (PA or 1,2-diacyl-sn-glycerol 3-phosphate) by esterifying an acyl-group to the sn-2 position of the glycerol backbone. PA is then transferred to the inner mitochondrial membrane to continue cardiolipin synthesis. Fourth, magnesium-dependent phosphatidate cytidylyltransferase catalyzes the conversion of PA into CDP-diacylglycerol. Fifth, CDP-diacylglycerol--glycerol-3-phosphate 3-phosphatidyltransferase synthesizes phosphatidylglycerophosphate (PGP). Sixth, phosphatidylglycerophosphatase and protein-tyrosine phosphatase dephosphorylates PGP to form phosphatidylglycerol (PG). Last, cardiolipin synthase catalyzes the synthesis of cardiolipin by transferring a phosphatidyl group from a second CDP-diacylglycerol to PG. It requires a divalent metal cation cofactor. Newly synthesized cardiolipins undergo remodeling, a process carried out by the enzyme tafazzin. A mutated tafazzin gene disrupts this post-synthetic remodeling and causes Barth syndrome (BTHS), an X-linked human disease (PMID: 16973164). BTHS patients seem to lack acyl specificity and consequently, many potential cardiolipin species can exist (PMID: 16226238).

Proteins:
Phosphatidate cytidylyltransferase 2 (CDS2, O95674); Cardiolipin synthase (CRLS1, Q9UJA2); CDP-diacylglycerol--glycerol-3-phosphate 3-phosphatidyltransferase, mitochondrial (PGS1, Q32NB8); Glycerol-3-phosphate acyltransferase 1, mitochondrial (GPAM, Q9HCL2); Glycerol-3-phosphate dehydrogenase [NAD(+)], cytoplasmic (GPD1, P21695); Phosphatidylglycerophosphatase and protein-tyrosine phosphatase 1 (PTPMT1, Q8WUK0); 1-acyl-sn-glycerol-3-phosphate acyltransferase epsilon (AGPAT5, Q9NUQ2)

Metabolites:
CDP-DG(a-13:0/i-12:0); CDP-DG(i-13:0/i-14:0); CL(i-13:0/i-14:0/a-13:0/i-12:0); Coenzyme A; Cytidine monophosphate; Cytidine triphosphate; Dihydroxyacetone phosphate; Glycerol 3-phosphate; Hydrogen Ion; Isotetradecanoyl-CoA; Isotridecanoyl-CoA; LPA(i-13:0/0:0); NAD; NADH; PA(i-13:0/i-14:0); PG(i-13:0/i-14:0); PGP(i-13:0/i-14:0); Phosphate; Pyrophosphate; Water

Reactions and transport:
1. NADH + Dihydroxyacetone phosphate + Hydrogen Ion => NAD + Glycerol 3-phosphate; enzyme: Glycerol-3-phosphate dehydrogenase [NAD(+)], cytoplasmic (GPD1)
2. Isotridecanoyl-CoA + Glycerol 3-phosphate => Coenzyme A + LPA(i-13:0/0:0); enzyme: Glycerol-3-phosphate acyltransferase 1, mitochondrial (GPAM)
3. LPA(i-13:0/0:0) + Isotetradecanoyl-CoA => Coenzyme A + PA(i-13:0/i-14:0); enzyme: 1-acyl-sn-glycerol-3-phosphate acyltransferase epsilon (AGPAT5)
4. Cytidine triphosphate + PA(i-13:0/i-14:0) => CDP-DG(i-13:0/i-14:0) + Pyrophosphate; enzyme: Phosphatidate cytidylyltransferase 2 (CDS2); EC 2.7.7.41
5. CDP-DG(i-13:0/i-14:0) + Glycerol 3-phosphate => Cytidine monophosphate + PGP(i-13:0/i-14:0); enzyme: CDP-diacylglycerol--glycerol-3-phosphate 3-phosphatidyltransferase, mitochondrial (PGS1); EC 2.7.8.5
6. Water + PGP(i-13:0/i-14:0) => Phosphate + PG(i-13:0/i-14:0); enzyme: Phosphatidylglycerophosphatase and protein-tyrosine phosphatase 1 (PTPMT1)
7. CDP-DG(a-13:0/i-12:0) + PG(i-13:0/i-14:0) => Cytidine monophosphate + CL(i-13:0/i-14:0/a-13:0/i-12:0); enzyme: Cardiolipin synthase (CRLS1)

Linked pathways:
Glycolysis via Dihydroxyacetone phosphate

References:
PMID 16678169, PMID 21173190, PMID 22409430, PMID 18238778, PMID 16460752, PMID 24549054, PMID 7772607, PMID 14702039, PMID 17974005